ModelinRefCondition_sqdg181_c (bgoli/cbmpy-dev): genome-scale metabolic model of an organism or community that the file does not name
File ModelinRefCondition_sqdg181_c.xml in the GitHub repository bgoli/cbmpy-dev.
Model "FAMESynFBAModel_5a03c09ddb57799ed03435916b9114e0" (cbmpy_fbc_model) generated with CBMPy (0.7.3.346) on Sun, 09 Oct 2016 21:56:49.

The model has 905 reactions, 817 metabolites and 0 genes. Metabolites by compartment: cytosol 696, periplasm 59, extracellular space 52, thylakoid lumen 10.
The model file names no subsystems; reactions are grouped by the subsystem or pathway that their identifiers have in BiGG, VMH, KEGG or MetaCyc, so a group may be only a fragment of its pathway.

Subsystems (reactions, genes):
- Cell Envelope Biosynthesis: 70, 0
- Cofactor and Prosthetic Group Biosynthesis: 67, 0
- Exchange and demand reactions: 61, 0
- Reactions with no subsystem: 47, 0
- Transport, Outer Membrane Porin: 44, 0
- Nucleotide Salvage Pathway: 40, 0
- Transport: 35, 0
- Arginine and proline metabolism: 34, 0
- Fatty acid biosynthesis: 30, 0
- Glycerophospholipid metabolism: 24, 0
- Transport, Inner Membrane: 23, 0
- Galactolipids metabolism: 23, 0
- Glycolysis / Gluconeogenesis: 22, 0
- Alternate Carbon Metabolism: 19, 0
- Tyrosine, Tryptophan, and Phenylalanine Metabolism: 19, 0
- tRNA charging: 19, 0
- Porphyrin and chlorophyll metabolism: 19, 0
- Purine and Pyrimidine Biosynthesis: 17, 0
- Oxidative Phosphorylation: 16, 0
- Valine, leucine, and isoleucine metabolism: 14, 0
- Carotenoid biosynthesis: 13, 0
- Pentose phosphate pathway: 12, 0
- Folate Metabolism: 12, 0
- Photosynthesis: 11, 0
- Inorganic Ion Transport and Metabolism: 11, 0
- Sulfolipid Biosynthesis: 10, 0
- Histidine metabolism: 10, 0
- Threonine and Lysine Metabolism: 10, 0
- Citric Acid Cycle: 7, 0
- Ubiquinone and other pterpenoids biosynthesis: 7, 0
- Alanine and Aspartate Metabolism: 6, 0
- Cysteine Metabolism: 6, 0
- Glutamate metabolism: 6, 0
- Lipopolysaccharide Biosynthesis / Recycling: 5, 0
- Pyruvate metabolism: 5, 0
- Glyoxylate and dicarboxylate metabolism: 5, 0
- Nitrogen metabolism: 5, 0
- Methionine Metabolism: 5, 0
- Vitamins and Cofactor Biosynthesis: 4, 0
- Riboflavin metabolism: 3, 0
- Starch and sucrose metabolism: 3, 0
- Fructose and mannose metabolism: 3, 0
- Terpenoid backbone biosynthesis: 3, 0
- Methylglyoxal Metabolism: 3, 0
- Anaplerotic Reactions: 3, 0
- Membrane Lipid Metabolism: 3, 0
- Peptidoglycan biosynthesis: 2, 0
- Vitamin B6 metabolism: 2, 0
- Butanoate metabolism: 2, 0
- Glyoxylate Metabolism: 2, 0
- Cofactor biosynthesis: Vitamin B12: 2, 0
- Heme Degradation: 2, 0
- PHB byosynthesis: 2, 0
- Nucleotides: 2, 0
- cyanophycin metabolism: 2, 0
- Central Metabolism: 2, 0
- Steroid biosynthesis: 2, 0
- Purine metabolism: 2, 0
- NAD Metabolism: 2, 0
- Pyrimidine metabolism: 2, 0
- Gluconeogenesis: 2, 0
- Glycine, serine, alanine, and threonine metabolism: 2, 0
- Polyprenyl Metabolism: 2, 0
- Glycogen and sucrose metabolism: 2, 0
- Tyrosine metabolism: 2, 0
- Folate biosynthesis: 2, 0
- Galactose metabolism: 2, 0
- Glutathione metabolism: 2, 0
- Glycine and Serine Metabolism: 2, 0
- Purine synthesis: 2, 0
- Transport: Thylakoid Membrane: 2, 0
- Nucleotide Metabolism: 1, 0
- Tetrahydrobiopterin: 1, 0
- ROS Detoxification: 1, 0
- Respiration: 1, 0
- Carbon fixation: 1, 0
- TCA cycle: 1, 0
- Amino Acid Metabolism: 1, 0
- Sulfur Cysteine and methionine metabolism: 1, 0
- Sterol Metabolism: 1, 0
- beta-Alanine metabolism: 1, 0
- Pyridoxine Metabolism: 1, 0
- Hydrogen production: 1, 0
- Phenylalanine metabolism: 1, 0
- Transport, Outer Membrane: 1, 0
- Cholesterol metabolism: 1, 0
- Thiamin Biosynthesis: 1, 0
- Thiamine metabolism: 1, 0
- CoA Biosynthesis: 1, 0
- Transport, extracellular: 1, 0
- Urea cycle/amino group metabolism: 1, 0
- Calvin cycle/Pentose phosphate pathway: 1, 0
- Biomass and maintenance functions: 1, 0
- IMP Biosynthesis: 1, 0
- Transport, ABC system: 1, 0
- Vitamin B12 metabolism: 1, 0
- COA SYNTHESIS: 1, 0
- Tryptophan metabolism: 1, 0
- Peptidoglycan Metabolism: 1, 0
- Cofactor and Prosthetic Group Biosynthesis, Porphyrin and Chlorophyll Metabolism: 1, 0
- Heme synthesis: 1, 0
- Inositol phosphate metabolism: 1, 0
- Terpenoid Biosynthesis: 1, 0
- Phenylalanine, tyrosine and tryptophan biosynthesis: 1, 0
- Glycerolipid metabolism: 1, 0
- Phylloquinone biosynthesis: 1, 0
- Glycine, serine and threonine metabolism: 1, 0
- Methionine and cysteine metabolism: 1, 0
- UREA CYCLE: 1, 0
- Photorespiration/Glyoxylate Degredation: 1, 0
- Aminosugar metabolism: 1, 0
- Carbohydrate Metabolism: 1, 0

Biomass reaction BiomassLipid: 0.13211 Digalactosyl-diacylglycerol(n-C16) + 0.009757 Digalactosyl-diacylglycerol(n-C16_1) + 0.00226 Digalactosyl-diacylglycerol(n-C18_0) + 0.002953 Digalactosyl-diacylglycerol(n-C18_1) + 0.002953 Digalactosyl-diacylglycerol(n-C18_1) + 0.033727 Digalactosyl-diacylglycerol(n-C18_2) + 0.073361 Digalactosyl-diacylglycerol(n-C18_3) + 0.000963 Digalactosyl-diacylglycerol(n-C18_3) + 0.00398 Digalactosyl-diacylglycerol(n-C18_4) + 0.192938 1,2-Diacyl-3-beta-D-galactosyl-sn-glycerol (n-C16) + 0.01123 1,2-Diacyl-3-beta-D-galactosyl-sn-glycerol (n-C16_1) + 0.000497 1,2-Diacyl-3-beta-D-galactosyl-sn-glycerol (n-C18_0) + 0.004602 1,2-Diacyl-3-beta-D-galactosyl-sn-glycerol (n-C18_1) + 0.004602 1,2-Diacyl-3-beta-D-galactosyl-sn-glycerol (n-C18_1) + 0.061434 1,2-Diacyl-3-beta-D-galactosyl-sn-glycerol (n-C18_2) + 0.091587 1,2-Diacyl-3-beta-D-galactosyl-sn-glycerol (n-C18_3) + 0.00046 1,2-Diacyl-3-beta-D-galactosyl-sn-glycerol (n-C18_3) + 0.002761 1,2-Diacyl-3-beta-D-galactosyl-sn-glycerol (n-C18_4) + 0.05087 Phosphatidylglycerol (dihexadecanoyl, n-C16_0) + 0.000867 Phosphatidylglycerol (dihexadec-9-enoyl, n-C16_1) + 0.001744 Phosphatidylglycerol (dioctadecanoyl, n-C18_0) + 0.003246 Phosphatidylglycerol (dioctadec-9-enoyl, n-C18_1) + 0.003246 Phosphatidylglycerol (dioctadec-enoyl, n-C18_1) + 0.032967 Phosphatidylglycerol (dioctadec-9-12-dienoyl, n-C18_2) + 6e-06 Phosphatidylglycerol (dioctadec-6-9-12-trienoyl, n-C18_3) + 0.008236 Phosphatidylglycerol (dioctadec-9-12-15-trienoyl, n-C18_3) + 6e-06 Phosphatidylglycerol (dioctadec-6-9-12-15-tetraenoyl, n-C18_4) + 0.151958 Sulfoquinovosyldiacylglycerol (n-C16_0) + 0.017555 Sulfoquinovosyldiacylglycerol (n-C16_1) + 0.003336 Sulfoquinovosyldiacylglycerol (n-C18_0) + 0.01952 Sulfoquinovosyldiacylglycerol (n-C18_1) + 0.01952 Sulfoquinovosyldiacylglycerol (n-C18_1) + 0.051887 Sulfoquinovosyldiacylglycerol (n-C18_2) + 0.001606 Sulfoquinovosyldiacylglycerol (n-C18_3) + 0.002224 Sulfoquinovosyldiacylglycerol (n-C18_3) + 6e-06 Sulfoquinovosyldiacylglycerol (n-C18_4) => Biomass Lipid

Biomass reaction BiomassProtein: 0.0849442 L-Alanine + 0.050423 L-Arginine + 0.0405602 L-Asparagine + 0.050323 L-Aspartate + 0.00996374 L-Cysteine + 0.0556556 L-Glutamine + 0.0605881 L-Glutamate + 0.0738726 Glycine + 0.018619 L-Histidine + 0.0628011 L-Isoleucine + 0.114131 L-Leucine + 0.0418688 L-Lysine + 0.0196255 L-Methionine + 0.040158 L-Phenylalanine + 0.0513274 L-Proline + 0.0580707 L-Serine + 0.0549512 L-Threonine + 0.0154991 L-Tryptophan + 0.0291865 L-Tyrosine + 0.0674315 L-Valine + 4.32 ATP + 4.32 H2O => 4.32 ADP + 4.32 Phosphate + 4.32 H+ + Biomass Protein